Cardiolipin Biosynthesis CL(i-14:0/18:0/i-20:0/22:0) (SMP0240312, PW242062)

Organism: Homo sapiens
Category: Metabolite Pathway / Metabolic

Summary
Cardiolipin (CL) is an important component of the inner mitochondrial membrane where it constitutes about 20% of the total lipid composition. It is essential for the optimal function of numerous enzymes that are involved in mitochondrial energy metabolism (Wikipedia). Cardiolipin biosynthesis occurs mainly in the mitochondria, but there also exists an alternative synthesis route for CDP-diacylglycerol that takes place in the endoplasmic reticulum. This second route may supplement this pathway. All membrane-localized enzymes are coloured dark green in the image. First, dihydroxyacetone phosphate (or glycerone phosphate) from glycolysis is used by the cytosolic enzyme glycerol-3-phosphate dehydrogenase [NAD(+)] to synthesize sn-glycerol 3-phosphate. Second, the mitochondrial outer membrane enzyme glycerol-3-phosphate acyltransferase esterifies an acyl-group to the sn-1 position of sn-glycerol 3-phosphate to form 1-acyl-sn-glycerol 3-phosphate (lysophosphatidic acid or LPA). Third, the enzyme 1-acyl-sn-glycerol-3-phosphate acyltransferase converts LPA into phosphatidic acid (PA or 1,2-diacyl-sn-glycerol 3-phosphate) by esterifying an acyl-group to the sn-2 position of the glycerol backbone. PA is then transferred to the inner mitochondrial membrane to continue cardiolipin synthesis. Fourth, magnesium-dependent phosphatidate cytidylyltransferase catalyzes the conversion of PA into CDP-diacylglycerol. Fifth, CDP-diacylglycerol--glycerol-3-phosphate 3-phosphatidyltransferase synthesizes phosphatidylglycerophosphate (PGP). Sixth, phosphatidylglycerophosphatase and protein-tyrosine phosphatase dephosphorylates PGP to form phosphatidylglycerol (PG). Last, cardiolipin synthase catalyzes the synthesis of cardiolipin by transferring a phosphatidyl group from a second CDP-diacylglycerol to PG. It requires a divalent metal cation cofactor.

Reactions among these elements
1. Dihydroxyacetone phosphate + NADH => Glycerol 3-phosphate + NAD; enzyme: Glycerol-3-phosphate dehydrogenase [NAD(+)], cytoplasmic (GPD1)
2. Isotetradecanoyl-CoA + Glycerol 3-phosphate => Coenzyme A + LysoPA(i-14:0/0:0); enzyme: Glycerol-3-phosphate acyltransferase (GPAM)

Proteins
Glycerol-3-phosphate dehydrogenase [NAD(+)], cytoplasmic (GPD1, P21695); 1-Acyl-sn-glycerol-3-phosphate acyltransferase epsilon (AGPAT5, Q9NUQ2); Phosphatidate cytidylyltransferase 2 (CDS2, O95674); CDP-diacylglycerol--glycerol-3-phosphate 3-phosphatidyltransferase, mitochondrial (PGS1, Q32NB8); Phosphatidylglycerophosphatase and protein-tyrosine phosphatase 1 (PTPMT1, Q8WUK0); Cardiolipin synthase (CRLS1, Q9UJA2); Glycerol-3-phosphate acyltransferase

Genes in the diagram
GPAM

Metabolites
Coenzyme A; Cytidine monophosphate; Cytidine triphosphate; Dihydroxyacetone phosphate; Glycerol 3-phosphate; Hydrogen Ion; Isotetradecanoyl-CoA; LysoPA(i-14:0/0:0); NAD; NADH; PG(16:0/16:0); Phosphate; Pyrophosphate; Stearoyl-CoA; Water

References
PMID 16678169, PMID 21173190, PMID 22409430, PMID 16460752, PMID 24549054, PMID 7772607, PMID 14702039, PMID 17974005